LF82 (PaulineGHG/aucomana): dTDP-D-desosamine biosynthesis
Organism: an organism or community that the file does not name
3 reactions and 3 genes.

1. dTDP-4-amino-4,6-dideoxy-D-glucose:2-oxoglutarate aminotransferase (2.6.1.33-RXN)
   2-oxoglutarate + dTDP-viosamine ⇌ L-glutamate + dTDP-4-dehydro-6-deoxy-α-D-glucopyranose  (cytosol)
   Genes: LF82_1856

2. glucose-1-phosphate thymidylyltransferase 2 (DTDPGLUCOSEPP-RXN)
   dTTP + H+ + α-D-glucopyranose 1-phosphate → dTDP-α-D-glucose + diphosphate  (cytosol)
   Genes: LF82_1861

3. dTDP-glucose 4,6-dehydratase (DTDPGLUCDEHYDRAT-RXN)
   dTDP-α-D-glucose → H2O + dTDP-4-dehydro-6-deoxy-α-D-glucopyranose  (cytosol)
   Genes: LF82_1860